finalModels (diCenzo-GC/S_meliloti_pSymA_swapping): Exchange and demand reactions
Organism: an organism or community that the file does not name
292 reactions.

Boundary reactions, cytosol, both ways: Decanoate; tRNA(Tyr); tRNA(Ala); tRNA(Arg); tRNA(Asn); tRNA(Asp); tRNA(Cys); tRNA(Gln); tRNA-Glu; tRNA(Gly); tRNA(His); tRNA(Ile); tRNA(Leu); tRNA(Lys); tRNA(Met); tRNA(Phe); tRNA(Pro); tRNA(Ser); tRNA(Thr); tRNA(Trp); tRNA(Val); tetradecenoate; Biomass; glycogen(n-1).
Boundary reactions, extracellular space, both ways: H2O; O2; Phosphate; CO2; PPi; NH3; Pyruvate; L-Glutamate; 2-Oxoglutarate; D-Glucose; Acetate; Mn2+; Glycine; Zn2+; L-Alanine; Succinate; L-Lysine; Glyoxalate; L-Aspartate; Formate; Sulfate; L-Arginine; L-Glutamine; L-Serine; Cu2+; L-Methionine; Ca2+; Ornithine; L-Tryptophan; L-Phenylalanine; H+; L-Tyrosine; D-fructose-6-phosphate; Urea; Nitrite; Sucrose; D-glucose-6-phosphate; Glycerol-3-phosphate; D-Fructose; L-Cysteine; Glucose-1-phosphate; Uracil; 2-Oxobutyrate; Choline; Cl-; Glycerol; BIOT; D-Ribose; Fumarate; L-Leucine; Galactose; D-Alanine; Putrescine; L-Histidine; L-Inositol; N-Acetyl-D-glucosamine; Adenine; L-Proline; L-Malate; L-Asparagine; 4-Hydroxybenzoate; Citrate; D-Mannose; Glycolate; Propionate; Acetoacetate; 5-Methylthioadenosine; Co2+; Thymine; Agmatine; Xylose; Glycogen; L-Valine; Glycerone; CELB; L-Lactate; L-Threonine; Aminoethanol; Glucuronate; Hydroxylamine; Maltose; Oxalate; Adenosine; Thymidine; D-Arabinose; D-Glutamate; Methanamine; Protocatechuate; K+; Guanine; LACT; Nitrate; Taurine; Butyrate; L-Sorbose; GLCN; L-Arabinose; HYXN; L-Homoserine; Neu5Ac; Inosine; Quinate; Uridine; Mg; Spermidine; Carnitine; H2S2O3; Citrulline; GLUM; D-Galacturonate; GABA; Urate; Thiamin; Xylitol; Cytosine; Malonate; XAN; Guanosine; Histamine; D-Mannitol; D-Aspartate; L-Isoleucine; 5-Aminopentanoate; ACTN; Ribitol; Cytidine; Tyramine; Formamide; Itaconate; Melitose; D-Malate; Phycite; L-Cysteate; L-Rhamnose; L-Lyxitol; meso-Tartrate; Deoxyadenosine; 1,2-Propanediol; N-Acetyl-L-glutamate; 4-Hydroxyphenylacetate; N-Acetyl-D-mannosamine; N2; Hg2+; BET; D-Lysine; D-Serine; D-Proline; Sorbitol; D-Tagatose; Ethylamine.
Boundary reactions, extracellular space, both ways: SALC; Citramalate; D-Glucarate; D-Threonine; Cbl; D-Methionine; Tartrate; 4-Hydroxybutanoate; Gynesine; D-Fucose; L-Fucose; TRHL; (R)-3-Hydroxybutanoate; N-Acetyl-D-chondrosamine; trans-4-Hydroxy-L-proline; Homocitrate; Na+; Cd2+; Cys-Gly; Methane; Salicin; D-Allose; L-Lyxose; Allantoin; Decanoate; Hexanoate; Stachyose; Dulcose; Palatinose; Xanthosine; Thyminose; Mucic acid; Amylotriose; 5-Oxoproline; D-Lyxitol; D-Asparagine; Maltohexaose; 3-Oxalomalate; Citraconate; D-Chondrosamine; (S)-2-Aminobutanoate; Epsilcapramine; Isobutylamine; L-Methionine S-oxide; BDOH; D-Galactono-1,4-lactone; cis-4-Hydroxy-D-proline; Ciliatine; D-Mannosamine; Methyl beta-D-galactoside; Glucosaminate; Octopamine; Isethionate; Phenethylamine; Melibiose; Phenylpropanoate; 2-Hydroxybutyrate; Ursin; Ferrichrome; Fe(III)dicitrate; Ectoine; Acetamide; 2-Oxovalerate; D-Valine; D-Psicose; Biuret; Pb; Lactulose; Gentiobiose; Melezitose; sebacate; Amygdalin; Stachydrine; methanesulfonate; Lactitol dihydrate; Sulfoacetate; Fe2+; fe3; D-Carnitine; Molybdate; MOPS; L-methionine R-oxide; hexanesulfonate; ethanesulfonate; Gly-Gln; gly-asn-L; ala-L-Thr-L; Ala-Leu; Ala-His; L-alanylglycine; ala-L-glu-L; Ala-Gln; gly-pro-L; gly-asp-L; met-L-ala-L; Gly-Met; gly-glu-L; ala-L-asp-L; Dextrin; butanesulfonate; Pectin; Inulin; b-Methyl-D-Glucoside; H2; Mannan; Chondroitin 6-sulfate; Laminarin; Gelatin; Tween 20; Tween 80; 5-Hydroxyectoine; 4-Hydroxy-benzylalcohol; Gly-Cys; Gly-Leu; Gly-Phe; Gly-Tyr; methylglucoside; cpdFixed.